One subsystem of SRR22360817_bin.11 (ParkinsonLab/Chicken_microbiome), a genome-scale metabolic model of an organism or community that the file does not name: 8 reactions and 2 genes.
The model file names no subsystems; reactions are grouped by the subsystem or pathway that their identifiers have in BiGG, VMH, KEGG or MetaCyc, so a group may be only a fragment of its pathway.

1. 4-hydroxybenzaldehyde:NAD+ oxidoreductase, EC 1.2.1.28
   H2O + NAD + p-Hydroxybenzaldehyde <=> 2 H+ + NADH + 4-Hydroxybenzoate  (cytosol)
   Genes: k141_10437_6817_5390
   KEGG R01293; MetaNetX MNXR105209

2. Benzaldehyde:NAD+ oxidoreductase, EC 1.2.1.29
   H2O + NAD + Benzaldehyde <=> 2 H+ + NADH + Benzoate  (cytosol)
   Genes: k141_10437_6817_5390
   KEGG R01419, R01486; MetaNetX MNXR96365

3. Phenylethylalcohol:NAD+ oxidoreductase, EC 1.1.1.1
   NAD + 2-phenylethanol <=> H+ + NADH + alpha-Tolualdehyde  (cytosol)
   Genes: k141_10437_9161_8016
   KEGG R02611; MetaNetX MNXR95722

4. 4-Hydroxyphenylethanol:NAD+ oxidoreductase, EC 1.1.1.1
   NAD + Tyrosol <=> H+ + NADH + 4-Hydroxyphenylacetaldehyde  (cytosol)
   Genes: k141_10437_9161_8016
   KEGG R04304; MetaNetX MNXR108795

5. p-Methylbenzaldehyde:NADP+ oxidoreductase, EC 1.2.1.28
   H2O + NADP + p-Tolualdehyde <=> 2 H+ + NADPH + Toluate  (cytosol)
   Genes: k141_10437_6817_5390
   KEGG R05289; MetaNetX MNXR109459

6. rxn03934, EC 1.2.1.28
   H2O + NADP + o-Tolualdehyde <=> 2 H+ + NADPH + o-Toluate  (cytosol)
   Genes: k141_10437_6817_5390
   KEGG R05663; MetaNetX MNXR109745

7. rxn03935, EC 1.2.1.28
   H2O + NADP + m-Tolualdehyde <=> 2 H+ + NADPH + m-toluate  (cytosol)
   Genes: k141_10437_6817_5390
   KEGG R05664; MetaNetX MNXR109746

8. 3-hydroxybenzaldehyde:NAD+ oxidoreductase, EC 1.2.1.28
   H2O + NAD + 3-Hydroxybenzaldehyde <=> 2 H+ + NADH + 3-Hydroxybenzoate  (cytosol)
   Genes: k141_10437_6817_5390
   KEGG R07667; MetaNetX MNXR111262

Genes: k141_10437_6817_5390, k141_10437_9161_8016

Subsystem: 3-chlorotoluene degradation II